GCA_002222615.2 (dienerlab/2026_strain_course): mycobacterial sulfolipid biosynthesis
Organism: an organism or community that the file does not name
6 reactions and 2 genes.

reaction | equation | compartment | EC | gene rule | PMID
rxn06556_c0: Dodecanoyl-[acyl-carrier-protein] hydrolase | H2O + Dodecanoyl-ACP → H+ + ACP + ddca | cytosol | 3.1.2.21 | CP022412_2_2307 or CP022412_2_234 | -
rxn08433_c0: fatty-acyl-ACP hydrolase | H2O + Decanoyl-ACP → H+ + ACP + Decanoate | cytosol | 3.1.2.14 | - | -
rxn08434_c0: fatty-acyl-ACP hydrolase | H2O + Myristoyl-ACP → H+ + ACP + Myristic acid | cytosol | 3.1.2.14 | - | -
rxn08438_c0: fatty-acyl-ACP hydrolase | H2O + Octanoyl-ACP → H+ + ACP + octanoate | cytosol | 3.1.2.14 | - | -
rxn09456_c0: fatty-acyl-ACP hydrolase | H2O + Octadecanoyl-ACP → H+ + ACP + ocdca | cytosol | 3.1.2.14 | - | -
rxn34724_c0: RXN-9548 | H2O + Stearoyl-[acyl-carrier protein] → H+ + ACP + ocdca | cytosol | 3.1.2.14 | - | -

Genes: CP022412_2_2307, CP022412_2_234